# Cardiolipin Biosynthesis CL(a-13:0/i-15:0/a-15:0/i-14:0) (SMP0046266, PW047172)

Organism: Homo sapiens
Category: Disease

## Summary
Cardiolipin (CL) is an important component of the inner mitochondrial membrane where it constitutes about 20% of the total lipid composition. It is essential for the optimal function of numerous enzymes that are involved in mitochondrial energy metabolism. (Wikipedia) Cardiolipin biosynthesis occurs mainly in the mitochondria, but there also exists an alternative synthesis route for CDP-diacylglycerol that takes place in the endoplasmic reticulum. This second route may supplement this pathway. All membrane-localized enzymes are coloured dark green in the image. First, dihydroxyacetone phosphate (or glycerone phosphate) from glycolysis is used by the cytosolic enzyme glycerol-3-phosphate dehydrogenase [NAD(+)] to synthesize sn-glycerol 3-phosphate. Second, the mitochondrial outer membrane enzyme glycerol-3-phosphate acyltransferase esterifies an acyl-group to the sn-1 position of sn-glycerol 3-phosphate to form 1-acyl-sn-glycerol 3-phosphate (lysophosphatidic acid or LPA). Third, the enzyme 1-acyl-sn-glycerol-3-phosphate acyltransferase converts LPA into phosphatidic acid (PA or 1,2-diacyl-sn-glycerol 3-phosphate) by esterifying an acyl-group to the sn-2 position of the glycerol backbone. PA is then transferred to the inner mitochondrial membrane to continue cardiolipin synthesis. Fourth, magnesium-dependent phosphatidate cytidylyltransferase catalyzes the conversion of PA into CDP-diacylglycerol. Fifth, CDP-diacylglycerol--glycerol-3-phosphate 3-phosphatidyltransferase synthesizes phosphatidylglycerophosphate (PGP). Sixth, phosphatidylglycerophosphatase and protein-tyrosine phosphatase dephosphorylates PGP to form phosphatidylglycerol (PG). Last, cardiolipin synthase catalyzes the synthesis of cardiolipin by transferring a phosphatidyl group from a second CDP-diacylglycerol to PG. It requires a divalent metal cation cofactor. Newly synthesized cardiolipins undergo remodeling, a process carried out by the enzyme tafazzin. A mutated tafazzin gene disrupts this post-synthetic remodeling and causes Barth syndrome (BTHS), an X-linked human disease (PMID: 16973164). BTHS patients seem to lack acyl specificity and consequently, many potential cardiolipin species can exist (PMID: 16226238).

## Reactions
1. NADH + Dihydroxyacetone phosphate + Hydrogen Ion => NAD + Glycerol 3-phosphate; catalyst: Glycerol-3-phosphate dehydrogenase [NAD(+)], cytoplasmic (GPD1)
2. Anteisotridecanoyl-CoA + Glycerol 3-phosphate => Coenzyme A + LPA(a-13:0/0:0); catalyst: Glycerol-3-phosphate acyltransferase 1, mitochondrial (GPAM)
3. Isopentadecanoyl-CoA + LPA(a-13:0/0:0) => Coenzyme A + PA(a-13:0/i-15:0); catalyst: 1-acyl-sn-glycerol-3-phosphate acyltransferase epsilon (AGPAT5)
4. Cytidine triphosphate + PA(a-13:0/i-15:0) => CDP-DG(a-13:0/i-15:0) + Pyrophosphate; catalyst: Phosphatidate cytidylyltransferase 2 (CDS2); EC 2.7.7.41
5. CDP-DG(a-13:0/i-15:0) + Glycerol 3-phosphate => Cytidine monophosphate + PGP(a-13:0/i-15:0); catalyst: CDP-diacylglycerol--glycerol-3-phosphate 3-phosphatidyltransferase, mitochondrial (PGS1); EC 2.7.8.5
6. Water + PGP(a-13:0/i-15:0) => PG(a-13:0/i-15:0) + Phosphate; catalyst: Phosphatidylglycerophosphatase and protein-tyrosine phosphatase 1 (PTPMT1)
7. CDP-DG(a-15:0/i-14:0) + PG(a-13:0/i-15:0) => Cytidine monophosphate + CL(a-13:0/i-15:0/a-15:0/i-14:0); catalyst: Cardiolipin synthase (CRLS1)

## Linked pathways
Glycolysis via Dihydroxyacetone phosphate

## Proteins
Phosphatidate cytidylyltransferase 2 (CDS2, O95674); Cardiolipin synthase (CRLS1, Q9UJA2); CDP-diacylglycerol--glycerol-3-phosphate 3-phosphatidyltransferase, mitochondrial (PGS1, Q32NB8); Glycerol-3-phosphate acyltransferase 1, mitochondrial (GPAM, Q9HCL2); Glycerol-3-phosphate dehydrogenase [NAD(+)], cytoplasmic (GPD1, P21695); Phosphatidylglycerophosphatase and protein-tyrosine phosphatase 1 (PTPMT1, Q8WUK0); 1-acyl-sn-glycerol-3-phosphate acyltransferase epsilon (AGPAT5, Q9NUQ2)

## Metabolites
Anteisotridecanoyl-CoA; CDP-DG(a-13:0/i-15:0); CDP-DG(a-15:0/i-14:0); CL(a-13:0/i-15:0/a-15:0/i-14:0); Coenzyme A; Cytidine monophosphate; Cytidine triphosphate; Dihydroxyacetone phosphate; Glycerol 3-phosphate; Hydrogen Ion; Isopentadecanoyl-CoA; LPA(a-13:0/0:0); NAD; NADH; PA(a-13:0/i-15:0); PG(a-13:0/i-15:0); PGP(a-13:0/i-15:0); Phosphate; Pyrophosphate; Water

## References
PMID 16678169, PMID 21173190, PMID 22409430, PMID 18238778, PMID 16460752, PMID 24549054, PMID 7772607, PMID 14702039, PMID 17974005